Glycerophospholipid metabolism in Cutibacterium acnes subsp. defendens ATCC 11828
Subsystem of 1091045.3 (emmamglass/PATHGENN), a genome-scale metabolic model of Cutibacterium acnes subsp. defendens ATCC 11828. It holds 17 reactions and 19 genes.
The model file names no subsystems; reactions are grouped by the subsystem or pathway that their identifiers have in BiGG, VMH, KEGG or MetaCyc, so a group may be only a fragment of its pathway.
Gene identifiers with a prefix, such as tpar:AV541_04870, appear to be sequence matches in KEGG and can belong to other species.

1. Phsophatidyl-L-serine carboxy-lyase, EC 4.1.1.65
   ps_BS + H+ <=> Phosphatidylethanolamine + CO2  (cytosol)
   Genes: tpar:AV541_04870 or lbl:LBL_1850

2. cardiolipin synthase, EC 2.7.8.-
   2 Phosphatidylglycerol <=> Cardiolipin + Glycerol  (cytosol)
   Genes: pad:TIIST44_01625 or xph:XppCFBP6546_13635

3. Cdp-Diacylglycerol:Phosphatidylglycerol 3-Phosphatidyltransferase, EC 2.7.8.-
   CDP-diacylglycerol + Phosphatidylglycerol <=> Cardiolipin + CMP + H+  (cytosol)
   Genes: pad:TIIST44_09235

4. L-2-Lysophosphatidylethanolamine aldehydohydrolase, EC 3.1.1.5
   L-1-Lysophosphatidylethanolamine + H2O <=> Glycerophosphoethanolamine + Carboxylic acid + H+  (cytosol)
   Genes: rhg:EXZ61_03770

5. 1-Acyl-sn-glycero-3-phosphoethanolamine aldehydohydrolase, EC 3.1.1.5
   L-2-Lysophosphatidylethanolamine + H2O <=> Carboxylic acid + H+ + Glycerophosphoethanolamine  (cytosol)
   Genes: rhg:EXZ61_03770

6. 2-Lysophosphatidylcholine Acylhydrolase, EC 3.1.1.5
   2-Lysolecithin + H2O <=> Carboxylic acid + H+ + Glycerophosphocholine  (cytosol)
   Genes: rhg:EXZ61_03770

7. 2-Acyl-sn-glycero-3-phosphocholine acylhydrolase, EC 3.1.1.5
   3-Lysolecithin + H2O <=> Glycerophosphocholine + H+ + Fatty acid  (cytosol)
   Genes: rhg:EXZ61_03770

8. Sn-Glycero-3-Phosphocholine Glycerophosphohydrolase, EC 3.1.4.2, 3.1.4.46
   H2O + Glycerophosphocholine => Choline + H+ + Glycerol-3-phosphate  (cytosol)
   Genes: pad:TIIST44_01995 or pad:TIIST44_08500

9. 1.1.1.8-RXN, EC 1.1.1.94
   NAD + Glycerol-3-phosphate <=> NADH + Glycerone-phosphate + H+  (cytosol)
   Genes: cacn:RN83_00520 or pad:TIIST44_04395 or acij:JS278_00061

10. Glycerol-3-Phosphate Dehydrogenase (Nad(P)+)-(Nadp), EC 1.1.1.94
   NADP + Glycerol-3-phosphate <=> NADPH + H+ + Glycerone-phosphate  (cytosol)
   Genes: cacn:RN83_00520 or pad:TIIST44_04395 or acij:JS278_00061

11. RXN-6841, EC 1.1.5.3, 1.1.99.5
   FAD + Glycerol-3-phosphate <=> Glycerone-phosphate + FADH2  (cytosol)
   Genes: pad:TIIST44_04045 or pad:TIIST44_04055 or pad:TIIST44_04050

12. Sn-Glycerol-1-Phosphate:Nad 2-Oxidoreductase, EC 1.1.1.261
   DL-Glyceryl 1-phosphate + NAD <=> NADH + H+ + Glycerone-phosphate  (cytosol)
   Genes: pad:TIIST44_04415 or pad:TIIST44_00430

13. Sn-Glycerol-1-Phosphate:Nadp 2-Oxidoreductase, EC 1.1.1.261
   NADP + DL-Glyceryl 1-phosphate <=> NADPH + H+ + Glycerone-phosphate  (cytosol)
   Genes: pad:TIIST44_04415 or pad:TIIST44_00430

14. CDPdiacylglycerol:sn-glycerol-3-phosphate 3-phosphatidyltransferase, EC 2.7.8.5
   CDP-diacylglycerol + Glycerol-3-phosphate <=> Phosphatidylglycerophosphate + CMP + H+  (cytosol)
   Genes: pad:TIIST44_09595 or pac:PPA1078

15. CTP:sn-glycerol-3-phosphate cytidylyltransferase, EC 2.7.7.39
   CTP + Glycerol-3-phosphate => CDPglycerol + PPi  (cytosol)

16. Glycerophosphodiester phosphodiesterase (Glycerophosphoethanolamine), EC 3.1.4.2, 3.1.4.46
   H2O + Glycerophosphoethanolamine => Aminoethanol + H+ + Glycerol-3-phosphate  (cytosol)
   Genes: pad:TIIST44_01995 or pad:TIIST44_08500

17. CTP:phosphatidate cytidyltransferase, EC 2.7.7.41
   1,2-diacyl-sn-glycerol 3-phosphate + CTP <=> PPi + CDP-diacylglycerol  (cytosol)
   Genes: pad:TIIST44_00590